Geraniol degradation in an organism or community that the file does not name
Subsystem of HOT1A3_DRAM_gapfill_model_SEED_model (wosnat/HOT1A3-model), a genome-scale metabolic model of an organism or community that the file does not name. It holds 7 reactions and 5 genes.
The model file names no subsystems; reactions are grouped by the subsystem or pathway that their identifiers have in BiGG, VMH, KEGG or MetaCyc, so a group may be only a fragment of its pathway.

reaction | equation | compartment | EC | gene rule | PMID
3-hydroxy-5-methylhex-4-enoyl-CoA hydro-lyase | H2O + (2E)-5-Methylhexa-2,4-dienoyl-CoA <-> 3-Hydroxy-5-methylhex-4-enoyl-CoA | cytosol_0 | 4.2.1.-, 4.2.1.17 | ACZ81_RS02650 or ACZ81_RS06160 | -
3-hydroxy-5-methylhex-4-enoyl-CoA:NAD+ oxidoreductase | NAD + 3-Hydroxy-5-methylhex-4-enoyl-CoA <-> NADH + H+ + 5-Methyl-3-oxo-4-hexenoyl-CoA | cytosol_0 | 1.1.1.35 | ACZ81_RS02650 or ACZ81_RS06160 | -
3-methylcrotonyl-CoA:acetyl-CoA C-acyltransferase | CoA + 5-Methyl-3-oxo-4-hexenoyl-CoA <-> Acetyl-CoA + H+ + Dimethylacryloyl-CoA | cytosol_0 | 2.3.1.-, 2.3.1.16 | ACZ81_RS02645 | -
7-methyl-3-oxo-6-octenoyl-CoA:acetyl-CoA C-acyltransferase | CoA + 7-Methyl-3-oxo-6-octenoyl-CoA <-> Acetyl-CoA + 5-Methylhex-4-enoyl-CoA | cytosol_0 | 2.3.1.-, 2.3.1.16 | ACZ81_RS02645 | -
rxn07872 | NADP + Nerol <-> NADPH + H+ + Neral | cytosol_0 | 1.1.1.183 | ACZ81_RS07295 | -
3 hydroxy 3 4 methylpent 3 en 1 ylglutaryl CoA acetate lyase 7 methyl 3 oxooct 6 enoyl CoA forming | 3-Hydroxy-3-(4-methylpent-3-en-1-yl)glutaryl-CoA <-> Acetate + 7-Methyl-3-oxo-6-octenoyl-CoA | cytosol_0 | 4.1.3.26, 4.1.3.4 | ACZ81_RS08250 | -
geraniol:NADP+ oxidoreductase | NADP + Geraniol <-> NADPH + H+ + Geranial | cytosol_0 | 1.1.1.183 | ACZ81_RS07295 | -